One subsystem of AGORA2 Escherichia coli 3431, a genome-scale metabolic model of Escherichia coli 3431, version 2.01: 4 reactions and 6 genes.

reaction | equation | compartment | EC | gene rule | PMID
4 hydroxybenzoate carboxy lyase phenol forming | 4-hydroxybenzoate + H+ <-> CO2 + Phenol | cytosol | - | WP_000934938.1 or EC3431_RS12585 | -
4-Nitrophenyl phosphate phosphohydrolase | 4-nitrophenyl phosphate(2-) + H2O -> H+ + phosphate + 4-Hydroxynitrobenzene, p-Nitrophenol | cytosol | 3.1.3.1, 3.1.3.2, 3.1.3.41 | WP_000814403.1 or EC3431_RS08760 | -
ATP:anthranilate N-adenylyltransferase | anthranilate + ATP <-> N-Adenylylanthranilate + Diphosphate | cytosol | - | EC3431_RS07840 | -
Acylamide aminohydrolase | Benzamide + H2O -> benzoate + Ammonium | cytosol | 3.5.1.4 | EC3431_RS08155 | -

Genes: WP_000934938.1, EC3431_RS12585, WP_000814403.1, EC3431_RS08760, EC3431_RS07840, EC3431_RS08155

Subsystem: Aminobenzoate degradation